One subsystem of halo_keggmodel_30 (Halo-GEM), a genome-scale metabolic model of an organism that the file does not name: 23 reactions and 42 genes.

1. acetaldehyde:NAD+ oxidoreductase (CoA-acetylating), EC 1.2.1.10
   NAD+ + CoA + Acetaldehyde <=> NADH + Acetyl-CoA + H+  (system)
   Genes: g2371
   Note: Included by getKEGGModelFromOrganism (using HMMs)

2. succinyl-CoA:acetyl-CoA C-acyltransferase;, EC 2.3.1.16, 2.3.1.174
   Acetyl-CoA + Succinyl-CoA <=> CoA + 3-Oxoadipyl-CoA  (system)
   Genes: g3298 or g1632 or g3308 or g2206
   Note: Included by getKEGGModelFromOrganism (using HMMs)

3. (S)-3-hydroxyacyl-CoA:NAD+ oxidoreductase, EC 1.1.1.35, 1.1.1.157
   NAD+ + (3S)-3-Hydroxyadipyl-CoA <=> NADH + H+ + 3-Oxoadipyl-CoA  (system)
   Genes: g1630 or g2964 or g3307
   Note: Included by getKEGGModelFromOrganism (using HMMs)

4. 2,3-didehydroadipoyl-CoA:acetyl-CoA C-didehydroadipoyltransferase (double bond migration), EC 2.3.1.223
   CoA + 3-Oxo-5,6-dehydrosuberyl-CoA <=> Acetyl-CoA + 5-Carboxy-2-pentenoyl-CoA  (system)
   Genes: g3298 or g1632 or g3308 or g1629 or g1729 or g1628 or g2509 or g1178
   Note: Included by getKEGGModelFromOrganism (using HMMs)

5. (3S)-3-hydroxyacyl-CoA hydro-lyase, EC 4.2.1.17
   H2O + 5-Carboxy-2-pentenoyl-CoA <=> (3S)-3-Hydroxyadipyl-CoA  (system)
   Genes: g3307 or g1729 or g1628 or g2509 or g0244 or g1178
   Note: Included by getKEGGModelFromOrganism (using HMMs)

6. L-Phenylalanine:2-oxoglutarate aminotransferase, EC 2.6.1.1, 2.6.1.5, 2.6.1.9, 2.6.1.57
   2-Oxoglutarate + L-Phenylalanine <=> L-Glutamate + Phenylpyruvate  (system)
   Genes: g2312 or g3648 or g1277 or g2636
   Note: Included by getKEGGModelFromOrganism (using HMMs)

7. Phenylpyruvate:oxygen oxidoreductase (hydroxylating,decarboxylating), EC 1.13.11.27
   Oxygen + Phenylpyruvate <=> CO2 + 2-Hydroxyphenylacetate  (system)
   Genes: g1666
   Note: Included by getKEGGModelFromOrganism (using HMMs)

8. 4-hydroxy-2-oxopentanoate pyruvate-lyase (acetaldehyde-forming), EC 4.1.3.39
   Pyruvate + Acetaldehyde <=> 4-Hydroxy-2-oxopentanoate  (system)
   Genes: g2372
   Note: Included by getKEGGModelFromOrganism (using HMMs)

9. 4-hydroxy-2-oxopentanoate hydro-lyase (2-oxopent-4-enoate-forming), EC 4.2.1.80
   H2O + 2-Hydroxy-2,4-pentadienoate <=> 4-Hydroxy-2-oxopentanoate  (system)
   Genes: g2370
   Note: Included by getKEGGModelFromOrganism (using HMMs)

10. D-phenylalanine:quinone oxidoreductase (deaminating), EC 1.4.5.1
   H2O + D-Phenylalanine + Quinone => Ammonia + Phenylpyruvate + Hydroquinone (C15603)  (system)
   Genes: g1490 or g3914 or g2263
   Note: Included by getKEGGModelFromOrganism (using HMMs)

11. N-Benzoylglycine amidohydrolase, EC 3.5.1.32
   H2O + Hippurate => Glycine + Benzoate  (system)
   Genes: g1611
   Note: Included by getKEGGModelFromOrganism (using HMMs)

12. phenylpropanoate:NAD+ delta2-oxidoreductase, EC 1.3.1.31
   NAD+ + Phenylpropanoate <=> NADH + H+ + trans-Cinnamate  (system)
   Genes: g2345 or g0723
   Note: Included by getKEGGModelFromOrganism (using HMMs)

13. Phenylacetaldehyde:NAD+ oxidoreductase, EC 1.2.1.5, 1.2.1.39
   H2O + NAD+ + Phenylacetaldehyde <=> NADH + H+ + Phenylacetic acid  (system)
   Genes: g1377 or g1006
   Note: Included by getKEGGModelFromOrganism (using HMMs)

14. Aldehyde:NADP+ oxidoreductase, EC 1.2.1.5
   H2O + NADP+ + Phenylacetaldehyde <=> NADPH + H+ + Phenylacetic acid  (system)
   Genes: g1006
   Note: Included by getKEGGModelFromOrganism (using HMMs)

15. Phenylacetate:CoA ligase, EC 6.2.1.30
   ATP + CoA + Phenylacetic acid <=> Diphosphate + AMP + Phenylacetyl-CoA  (system)
   Genes: g1633
   Note: Included by getKEGGModelFromOrganism (using HMMs)

16. phenylacetyl-CoA:oxygen oxidoreductase (1,2-epoxidizing), EC 1.14.13.149
   NADPH + Oxygen + H+ + Phenylacetyl-CoA <=> H2O + NADP+ + 2-(1,2-Epoxy-1,2-dihydrophenyl)acetyl-CoA  (system)
   Genes: g1638 or g2356 or g1634 or g1635 or g1636 or g1637 or g0151
   Note: Included by getKEGGModelFromOrganism (using HMMs)

17. 2-(1,2-epoxy-1,2-dihydrophenyl)acetyl-CoA isomerase, EC 5.3.3.18
   2-(1,2-Epoxy-1,2-dihydrophenyl)acetyl-CoA <=> 2-Oxepin-2(3H)-ylideneacetyl-CoA  (system)
   Genes: g1629 or g1729 or g1628 or g2509 or g1178
   Note: Included by getKEGGModelFromOrganism (using HMMs)

18. 2-oxepin-2(3H)-ylideneacetyl-CoA hydrolyase, EC 3.3.2.12
   H2O + 2-Oxepin-2(3H)-ylideneacetyl-CoA <=> 3-Oxo-5,6-dehydrosuberyl-CoA semialdehyde  (system)
   Genes: g1639
   Note: Included by getKEGGModelFromOrganism (using HMMs)

19. 3-oxo-5,6-dehydrosuberyl-CoA semialdehyde:NADP+ oxidoreductase, EC 1.2.1.91
   H2O + NADP+ + 3-Oxo-5,6-dehydrosuberyl-CoA semialdehyde <=> NADPH + H+ + 3-Oxo-5,6-dehydrosuberyl-CoA  (system)
   Genes: g1639
   Note: Included by getKEGGModelFromOrganism (using HMMs)

20. R09840, EC 3.1.2.-
   H2O + Phenylacetyl-CoA => CoA + Phenylacetic acid  (system)
   Genes: g1631
   Note: Included by getKEGGModelFromOrganism (using HMMs)

21. 2-phenylacetamide amidohydrolase, EC 3.5.1.4
   H2O + 2-Phenylacetamide <=> Ammonia + Phenylacetic acid  (system)
   Genes: g0482
   Note: Included by getKEGGModelFromOrganism (using HMMs)

22. 3-(3-hydroxyphenyl)propanoate,NADH:oxygen oxidoreductase (2-hydroxylating), EC 1.14.13.127
   NADH + Oxygen + H+ + 3-(3-Hydroxyphenyl)propanoic acid <=> H2O + NAD+ + 3-(2,3-Dihydroxyphenyl)propanoate  (system)
   Genes: g1660 or g1647
   Note: Included by getKEGGModelFromOrganism (using HMMs)

23. (2E)-3-(3-hydroxyphenyl)prop-2-enoate,NADH:oxygen oxidoreductase (2-hydroxylating), EC 1.14.13.127
   NADH + Oxygen + H+ + trans-3-Hydroxycinnamate <=> H2O + NAD+ + trans-2,3-Dihydroxycinnamate  (system)
   Genes: g1660 or g1647
   Note: Included by getKEGGModelFromOrganism (using HMMs)

Subsystem: Phenylalanine metabolism